Pyrimidine metabolism in Apilactobacillus kunkeei
Subsystem of Lactobacillus kunkeei strain LAnu (Tjmoutinho/Lactobacillus), a genome-scale metabolic model of Apilactobacillus kunkeei. It holds 37 reactions and 35 genes.
The model file names no subsystems; reactions are grouped by the subsystem or pathway that their identifiers have in BiGG, VMH, KEGG or MetaCyc, so a group may be only a fragment of its pathway.

- ATP + CMP + H+ <=> ADP + CDP in the cytosol. ATP:CMP phosphotransferase (EC 2.7.4.14, 2.7.4.25), encoded by 148814_._15_._peg_._780.
- CDP + trdrd => H2O + dCDP + trdox in the cytosol. 2'-Deoxycytidine diphosphate:oxidized-thioredoxin 2'-oxidoreductase (EC 1.17.4.1), encoded by 148814_._15_._peg_._384 and 148814_._15_._peg_._385 and 148814_._15_._peg_._98.
- ATP + H+ + dCMP <=> ADP + dCDP in the cytosol. ATP:dCMP phosphotransferase (EC 2.7.4.14, 2.7.4.25), encoded by 148814_._15_._peg_._780.
- NADPH + H+ + trdox <=> NADP + trdrd in the cytosol. NADPH:oxidized-thioredoxin oxidoreductase (EC 1.6.4.5, 1.8.1.9), encoded by 148814_._15_._peg_._231 or 148814_._15_._peg_._419.
- CTP + trdrd => H2O + dCTP + trdox in the cytosol. 2'-Deoxyuridine 5'-triphosphate:oxydized-thioredoxin 2'-oxidoreductase (EC 1.17.4.2), encoded by 148814_._15_._peg_._32.
- UTP + trdrd => H2O + dUTP + trdox in the cytosol. 2'-Deoxyuridine 5'-triphosphate:oxydized-thioredoxin 2'-oxidoreductase (EC 1.17.4.2), encoded by 148814_._15_._peg_._32.
- H2O + dUTP => PPi + 2 H+ + dUMP in the cytosol. dUTP nucleotidohydrolase (EC 3.6.1.19, 3.6.1.23), encoded by 148814_._15_._peg_._368.
- ATP + Deoxyuridine <=> ADP + H+ + dUMP in the cytosol. ATP:deoxyuridine 5'-phosphotransferase (EC 2.7.1.21), encoded by 148814_._15_._peg_._498.
- ATP + H+ + dUMP <=> ADP + dUDP in the cytosol. ATP:dUMP phosphotransferase (EC 2.7.4.4, 2.7.4.9), encoded by 148814_._15_._peg_._725.
- 5-10-Methylenetetrahydrofolate + dUMP => dTMP + Dihydrofolate in the cytosol. 5,10-Methylenetetrahydrofolate:dUMP C-methyltransferase (EC 2.1.1.45), encoded by 148814_._15_._peg_._772.
- ATP + Thymidine <=> ADP + H+ + dTMP in the cytosol. ATP:thymidine 5'-phosphotransferase (EC 2.7.1.21), encoded by 148814_._15_._peg_._498.
- ATP + H+ + dTMP <=> ADP + dTDP in the cytosol. ATP:dTMP phosphotransferase (EC 2.7.4.12, 2.7.4.13, 2.7.4.9), encoded by 148814_._15_._peg_._393.
- UDP + trdrd => H2O + dUDP + trdox in the cytosol. 2'-Deoxyuridine 5'-diphosphate:oxidized-thioredoxin 2'-oxidoreductase (EC 1.17.4.1), encoded by 148814_._15_._peg_._384 and 148814_._15_._peg_._385 and 148814_._15_._peg_._98.
- H2O + H+ + dCMP => NH3 + dUMP in the cytosol. dCMP aminohydrolase (EC 3.5.4.12), encoded by 148814_._15_._peg_._880.
- H2O + S-Dihydroorotate <=> H+ + N-Carbamoyl-L-aspartate in the cytosol. (S)-Dihydroorotate amidohydrolase (EC 3.5.2.3), encoded by 148814_._15_._peg_._245.
- ITP + Cytidine <=> CMP + H+ + IDP in the cytosol. ITP:cytidine 5'-phosphotransferase (EC 2.7.1.48), encoded by 148814_._15_._peg_._780.
- ITP + Uridine <=> H+ + IDP + UMP in the cytosol. ITP:uridine 5'-phosphotransferase (EC 2.7.1.48), encoded by 148814_._15_._peg_._753.
- GTP + Uridine <=> GDP + H+ + UMP in the cytosol. GTP:uridine 5'-phosphotransferase (EC 2.7.1.48), encoded by 148814_._15_._peg_._753.
- ATP + H+ + UMP <=> ADP + UDP in the cytosol. ATP:UMP phosphotransferase (EC 2.7.4.14, 2.7.4.22, 2.7.4.4), encoded by 148814_._15_._peg_._999 or 148814_._15_._peg_._725.
- ATP + Uridine <=> ADP + H+ + UMP in the cytosol. ATP:uridine 5'-phosphotransferase (EC 2.7.1.48), encoded by 148814_._15_._peg_._753.
- GTP + Cytidine <=> GDP + CMP + H+ in the cytosol. GTP:cytidine 5'-phosphotransferase (EC 2.7.1.-, 2.7.1.48), encoded by 148814_._15_._peg_._753.
- H2O + 2',3'-Cyclic CMP => H+ + 3'-CMP in the cytosol. 2',3'-Cyclic CMP 3'-nucleotidohydrolase (EC 3.1.4.16), encoded by 148814_._15_._peg_._226.
- H2O + 2',3'-Cyclic UMP => H+ + 3'-UMP in the cytosol. 2',3'-Cyclic UMP 3'-nucleotidohydrolase (EC 3.1.4.16), encoded by 148814_._15_._peg_._226.
- Uracil + ribose-5-phosphate => H2O + Pseudouridine 5'-phosphate in the cytosol. uracil hydro-lyase (adding D-ribose 5-phosphate;pseudouridine-5'-phosphate-forming) (EC 3.2.-.-, 4.2.1.70), encoded by 148814_._15_._peg_._672 and 148814_._15_._peg_._785.
- Uracil + PRPP => PPi + H+ + UMP in the cytosol. UMP:diphosphate phospho-alpha-D-ribosyltransferase (EC 2.4.2.9), encoded by 148814_._15_._peg_._503 and 148814_._15_._peg_._671.
- H2O + ATP + L-Glutamine + UTP => ADP + Phosphate + L-Glutamate + CTP + 2 H+ in the cytosol. UTP:L-glutamine amido-ligase (ADP-forming) (EC 6.3.4.2), encoded by 148814_._15_._peg_._330 or 148814_._15_._peg_._1404.
- ATP + NH3 + UTP <=> ADP + Phosphate + CTP + 2 H+ in the cytosol. UTP:ammonia ligase(ADP-forming) (EC 6.3.4.2), encoded by 148814_._15_._peg_._330 or 148814_._15_._peg_._1404.
- H2O + 2 ATP + L-Glutamine + H2CO3 => 2 ADP + Phosphate + L-Glutamate + 2 H+ + Carbamoylphosphate in the cytosol. hydrogen-carbonate:L-glutamine amido-ligase (ADP-forming, carbamate-phosphorylating) (EC 6.3.5.5), encoded by (148814_._15_._peg_._246 or 148814_._15_._peg_._670 or 148814_._15_._peg_._86) and (148814_._15_._peg_._247 or 148814_._15_._peg_._669 or 148814_._15_._peg_._85).
- L-Aspartate + Carbamoylphosphate => Phosphate + H+ + N-Carbamoyl-L-aspartate in the cytosol. Carbamoyl-phosphate:L-aspartate carbamoyltransferase (EC 2.1.3.2), encoded by 148814_._15_._peg_._244.
- ATP + Cytidine <=> ADP + CMP + H+ in the cytosol. ATP:cytidine 5'-phosphotransferase (EC 2.7.1.-, 2.7.1.213, 2.7.1.48), encoded by 148814_._15_._peg_._753.
- UTP + Cytidine <=> UDP + CMP + H+ in the cytosol. UTP:cytidine 5'-phosphotransferase (EC 2.7.1.48), encoded by 148814_._15_._peg_._753.
- H2O + H+ + Deoxycytidine => NH3 + Deoxyuridine in the cytosol. Deoxycytidine aminohydrolase (EC 3.5.4.14, 3.5.4.5), encoded by 148814_._15_._peg_._731.
- O2 + S-Dihydroorotate => H2O2 + Orotate in the cytosol. (S)-dihydroorotate:fumarate oxidoreductase (EC 1.3.3.1, 1.3.98.1), encoded by 148814_._15_._peg_._248.
- PRPP + Orotate => PPi + H+ + Orotidylic acid in the cytosol. Orotidine-5'-phosphate:diphosphate phospho-alpha-D-ribosyl-transferase (EC 2.4.2.10), encoded by 148814_._15_._peg_._1385 or 148814_._15_._peg_._1281.
- H+ + Orotidylic acid => CO2 + UMP in the cytosol. orotidine-5'-phosphate carboxy-lyase (UMP-forming) (EC 4.1.1.23), encoded by 148814_._15_._peg_._1384.
- H2O + H+ + Cytidine => NH3 + Uridine in the cytosol. Cytidine aminohydrolase (EC 3.5.4.5), encoded by 148814_._15_._peg_._731.
- Uracil + D-Ribose => H2O + Uridine in the cytosol. Uridine ribohydrolase (EC 3.2.2.3, 3.2.2.8), no gene assigned.

Genes: 148814_._15_._peg_._780, 148814_._15_._peg_._32, 148814_._15_._peg_._1384, 148814_._15_._peg_._880, 148814_._15_._peg_._1385, 148814_._15_._peg_._1281, 148814_._15_._peg_._245, 148814_._15_._peg_._753, 148814_._15_._peg_._226, 148814_._15_._peg_._498, 148814_._15_._peg_._672, 148814_._15_._peg_._785, 148814_._15_._peg_._503, 148814_._15_._peg_._671, 148814_._15_._peg_._330, 148814_._15_._peg_._1404, 148814_._15_._peg_._244, 148814_._15_._peg_._246, 148814_._15_._peg_._670, 148814_._15_._peg_._86, 148814_._15_._peg_._247, 148814_._15_._peg_._669, 148814_._15_._peg_._85, 148814_._15_._peg_._725, 148814_._15_._peg_._731, 148814_._15_._peg_._248, 148814_._15_._peg_._384, 148814_._15_._peg_._385, 148814_._15_._peg_._98, 148814_._15_._peg_._999, 148814_._15_._peg_._368, 148814_._15_._peg_._393, 148814_._15_._peg_._231, 148814_._15_._peg_._419, 148814_._15_._peg_._772